Reactions with no subsystem in Lactiplantibacillus plantarum (part 2 of 2)
Subsystem of Lactobacillus plantarum strain PC520 (Tjmoutinho/Lactobacillus), a genome-scale metabolic model of Lactiplantibacillus plantarum. It holds 285 reactions and 246 genes.

- 12-methyl-3-hydroxy-tetra-decanoyl-ACP -> H2O + 12-methyl-trans-tetra-dec-2-enoyl-ACP in the cytosol. 12-methyl-3-hydroxy-tetra-decanoyl-ACP hydro-lyase (EC 4.2.1.0), no gene assigned.
- NADH + H+ + 12-methyl-trans-tetra-dec-2-enoyl-ACP -> NAD + 12-methyl-tetra-decanoyl-ACP in the cytosol. 12-methyl-trans-tetra-dec-2-enoyl-ACP:NAD+ oxidoreductase (A-specific) (EC 1.3.1.0), encoded by 1590_._289_._peg_._793.
- Malonyl-acyl-carrierprotein- + 12-methyl-tetra-decanoyl-ACP -> CO2 + ACP + 14-methyl-3-oxo-hexa-decanoyl-ACP in the cytosol. 12-methyl-tetra-decanoyl-ACP:malonyl-[acyl-carrier-protein] C-acyltransferase (decarboxylating) (EC 2.3.1.0), encoded by (1590_._289_._peg_._1885 or 1590_._289_._peg_._803) and 1590_._289_._peg_._799.
- NADPH + H+ + 14-methyl-3-oxo-hexa-decanoyl-ACP -> NADP + 14-methyl-3-hydroxy-hexa-decanoyl-ACP in the cytosol. 14-methyl-3-oxo-hexa-decanoyl-ACP:NADP+ oxidoreductase (EC 1.1.1.0), no gene assigned.
- 14-methyl-3-hydroxy-hexa-decanoyl-ACP -> H2O + 14-methyl-trans-hexa-dec-2-enoyl-ACP in the cytosol. 14-methyl-3-hydroxy-hexa-decanoyl-ACP hydro-lyase (EC 4.2.1.0), no gene assigned.
- NADH + H+ + 14-methyl-trans-hexa-dec-2-enoyl-ACP -> NAD + 14-methyl-hexa-decanoyl-ACP in the cytosol. 14-methyl-trans-hexa-dec-2-enoyl-ACP:NAD+ oxidoreductase (A-specific) (EC 1.3.1.0), encoded by 1590_._289_._peg_._793.
- -> DNA replication in the cytosol. DNA replication, encoded by 1590_._289_._peg_._1003 and 1590_._289_._peg_._1004 and 1590_._289_._peg_._1007 and 1590_._289_._peg_._1008 and 1590_._289_._peg_._1010 and 1590_._289_._peg_._1314 and 1590_._289_._peg_._1321 and 1590_._289_._peg_._1322 and 1590_._289_._peg_._1354 and 1590_._289_._peg_._1370 and 1590_._289_._peg_._1461 and 1590_._289_._peg_._16 and 1590_._289_._peg_._1987 and 1590_._289_._peg_._1993 and 1590_._289_._peg_._219 and 1590_._289_._peg_._25 and 1590_._289_._peg_._26 and 1590_._289_._peg_._2917 and 1590_._289_._peg_._33.
- ATP + Guanidinoethyl methyl phosphate <-> ADP + H+ + N'-Phosphoguanidinoethyl methyl phosphate in the cytosol. ATP:guanidinoethyyl-methyl-phosphate phosphotransferase (EC 2.7.3.7), encoded by 1590_._289_._peg_._1241.
- ATP + H+ + ribose-5-phosphate <-> ADP + Ribose 1,5-bisphosphate in the cytosol. ATP:D-ribose-5-phosphate 1-phosphotransferase (EC 2.7.1.18), encoded by 1590_._289_._peg_._3170.
- 24 UDP-glucose + Isopentadecanoyllipoteichoic acid (n=24), linked, unsubstituted <-> 24 UDP + Isopentadecanoyllipoteichoic acid (n=24), linked, glucose substituted in the cytosol. isopentadecanoyl-lipoteichoic acid synthesis (n=24), linked, glucose substituted (EC 2.4.1.52), encoded by 1590_._289_._peg_._1603 or 1590_._289_._peg_._1604 or 1590_._289_._peg_._1605 or 1590_._289_._peg_._1718.
- CTP + 1,2-diisohexadecanoyl-sn-glycerol 3-phosphate <-> PPi + H+ + CDP-1,2-diisohexadecanoylglycerol in the cytosol. isohexadecanoyl-phosphatidate cytidylyltransferase (EC 2.7.7.41), encoded by 1590_._289_._peg_._148.
- CMP-N-acetylneuraminate + GT1a <-> CMP + H+ + GQ1 in the cytosol. rxn03463 (EC 2.4.99.8), encoded by 1590_._289_._peg_._1382.
- Neu5Ac + GT1b <-> H2O + GQ1 in the cytosol. Acylneuraminyl hydrolase (EC 3.2.1.18), encoded by 1590_._289_._peg_._948.
- H2O + LACT <-> D-Glucose + Galactose in the cytosol. Lactose galactohydrolase (EC 3.2.1.108, 3.2.1.23), encoded by 1590_._289_._peg_._2583 or 1590_._289_._peg_._2569 or 1590_._289_._peg_._2584 or 1590_._289_._peg_._2569.
- H2O + Maltopentaose <-> D-Glucose + Maltotetraose in the cytosol. Maltodextrin glucosidase (maltopentaose), encoded by 1590_._289_._peg_._2320 or 1590_._289_._peg_._2334 or 1590_._289_._peg_._2338.
- H2O + Maltohexaose <-> D-Glucose + Maltopentaose in the cytosol. Maltodextrin glucosidase (maltohexaose), encoded by 1590_._289_._peg_._2320 or 1590_._289_._peg_._2334 or 1590_._289_._peg_._2338.
- H2O + Maltotetraose <-> D-Glucose + Amylotriose in the cytosol. Maltodextrin glucosidase (maltotetraose), encoded by 1590_._289_._peg_._2320 or 1590_._289_._peg_._2334 or 1590_._289_._peg_._2338.
- D-Glucose <-> D-Fructose in the cytosol. D-glucose aldose-ketose-isomerase (EC 5.3.1.5), encoded by 1590_._289_._peg_._3077.
- ATP + D-Fructose <-> ADP + H+ + D-fructose-6-phosphate in the cytosol. ATP:D-fructose 6-phosphotransferase (EC 2.7.1.1, 2.7.1.4), encoded by 1590_._289_._peg_._2330 or 1590_._289_._peg_._2773 or 1590_._289_._peg_._955.
- ITP + D-fructose-6-phosphate <-> H+ + IDP + D-fructose-1,6-bisphosphate in the cytosol. ITP:D-fructose-6-phosphate 1-phosphotransferase (EC 2.7.1.11), encoded by 1590_._289_._peg_._1622 or 1590_._289_._peg_._350.
- UTP + D-fructose-6-phosphate <-> UDP + H+ + D-fructose-1,6-bisphosphate in the cytosol. UTP:D-fructose-6-phosphate 1-phosphotransferase (EC 2.7.1.11), encoded by 1590_._289_._peg_._1622 or 1590_._289_._peg_._350.
- ADP + D-fructose-6-phosphate <-> AMP + 2 H+ + D-fructose-1,6-bisphosphate in the cytosol. ADP:D-fructose-6-phosphate 1-phosphotransferase (EC 2.7.1.146), encoded by 1590_._289_._peg_._1163 or 1590_._289_._peg_._977.
- CTP + D-fructose-6-phosphate <-> H+ + CDP + D-fructose-1,6-bisphosphate in the cytosol. CTP:D-fructose-6-phosphate 1-phosphotransferase (EC 2.7.1.11), encoded by 1590_._289_._peg_._1622 or 1590_._289_._peg_._350.
- NAD + D-mannitol-1-phosphate <-> NADH + H+ + D-fructose-6-phosphate in the cytosol. D-Mannitol-1-phosphate:NAD+ 5-oxidoreductase (EC 1.1.1.17), encoded by 1590_._289_._peg_._2375 or 1590_._289_._peg_._2375.
- D-mannose-6-phosphate <-> D-fructose-6-phosphate in the cytosol. D-mannose-6-phosphate aldose-ketose-isomerase (EC 5.3.1.8), encoded by 1590_._289_._peg_._3167.
- D-glucose-6-phosphate <-> D-fructose-6-phosphate in the cytosol. D-glucose-6-phosphate aldose-ketose-isomerase (EC 5.3.1.9), encoded by 1590_._289_._peg_._3077.
- H2O + Maltoheptaose <-> D-Glucose + Maltohexaose in the cytosol. Maltodextrin glucosidase (maltoheptaose), encoded by 1590_._289_._peg_._2320 or 1590_._289_._peg_._2334 or 1590_._289_._peg_._2338.
- H2O + alpha-Methyl-D-glucoside <-> D-Glucose + Methanol in the cytosol. beta-glucosidase (methyl-alpha-D-glucoside) (EC 3.2.1.21), encoded by 1590_._289_._peg_._948.
- H2O + beta-Methylglucoside <-> D-Glucose + Methanol in the cytosol. beta-glucosidase (EC 3.2.1.21), encoded by 1590_._289_._peg_._948.
- H2O + GA1 <-> Galactose + GA2 in the cytosol. Gal-beta1->3GalNAc-beta1->4Gal-beta1->4Glc-beta1->1'Cer galactohydrolase (EC 3.2.1.23), encoded by 1590_._289_._peg_._2569.
- H2O + GM2 <-> Neu5Ac + GA2 in the cytosol. rxn06752 (EC 3.2.1.18), encoded by 1590_._289_._peg_._948.
- Neu5Ac + LacCer <-> H2O + GM3 in the cytosol. rxn06394 (EC 3.2.1.18), encoded by 1590_._289_._peg_._948.
- H2O + GT1b <-> Neu5Ac + GD1b in the cytosol. rxn03467 (EC 3.2.1.18), encoded by 1590_._289_._peg_._948.
- Neu5Ac + GM1 <-> H2O + GD1a in the cytosol. rxn06760 (EC 3.2.1.18), encoded by 1590_._289_._peg_._948.
- CMP-N-acetylneuraminate + GD1a <-> CMP + H+ + GT1b in the cytosol. rxn03185 (EC 2.4.99.8), encoded by 1590_._289_._peg_._1382.
- CMP-N-acetylneuraminate + GM1 <-> CMP + H+ + GD1b in the cytosol. rxn06759 (EC 2.4.99.8), encoded by 1590_._289_._peg_._1382.
- ATP + Nucleoside phosphate <-> ADP + NDP in the cytosol. ATP:nucleoside-phosphate phosphotransferase (EC 2.7.4.4), encoded by 1590_._289_._peg_._1373.
- 24 ATP + 24 D-Alanine + Myristoyllipoteichoic acid (n=24), linked, unsubstituted -> 24 PPi + 24 AMP + 50 H+ + Myristoyllipoteichoic acid (n=24), linked, D-alanine substituted in the cytosol. myristoyl-lipoteichoic acid synthesis (n=24), unlinked, D-alanine substituted, encoded by 1590_._289_._peg_._118.
- L-Serine + Homocysteine <-> H2O + Cystathionine in the cytosol. L-Serine hydro-lyase (adding homocysteine) (EC 4.2.1.22), encoded by 1590_._289_._peg_._2394 or 1590_._289_._peg_._2394.
- CTP + 1,2-ditetradec-7-enoyl-sn-glycerol 3-phosphate <-> PPi + H+ + CDP-1,2-ditetradec-7-enoylglycerol in the cytosol. CDP-diacylglycerol synthetase (n-C14:1) (EC 2.7.7.41), encoded by 1590_._289_._peg_._148.
- NADH + H+ + Menaquinone 8 -> NAD + Menaquinol 8 in the cytosol. NADH dehydrogenase (menaquinone-8 & 0 protons) (EC 1.6.5.3), encoded by 1590_._289_._peg_._2444.
- NADH + H+ + 2-Demethylmenaquinone 8 <-> NAD + 2-Demethylmenaquinol 8 in the cytosol. quinone reductase (EC 1.6.5.2, 1.6.5.3), encoded by 1590_._289_._peg_._2444.
- NAD + (R)-Mandelate <-> NADH + H+ + Benzoylformate in the cytosol. rxn02687 (EC 1.1.1.379, 1.2.1.-), encoded by 1590_._289_._peg_._661.
- ATP + Volemulose <-> ADP + Sedoheptulose 1-phosphate in the cytosol. ATP:sedoheptulose 1-phosphotransferase (EC 2.7.1.3), encoded by 1590_._289_._peg_._1302.
- NADH + 2 H+ + Riboflavin <-> NAD + Reduced riboflavin in the cytosol. reduced-riboflavin:NAD+ oxidoreductase (EC 1.5.1.30, 1.5.1.41), encoded by 1590_._289_._peg_._1385.
- H+ + ALCTT -> CO2 + ACTN in the cytosol. 2-Acetolactate carboxy-lyase (EC 4.1.1.5), encoded by 1590_._289_._peg_._128.
- NAD + TTP <-> NADP + H+ + dTDP in the cytosol. NAD kinase (dTTP) (EC 2.7.1.23), encoded by 1590_._289_._peg_._1753.
- H2O + gly-pro-L -> Glycine + L-Proline in the cytosol. methionyl aminopeptidase, encoded by 1590_._289_._peg_._2395 or 1590_._289_._peg_._1389.
- CTP + 1,2-diisotetradecanoyl-sn-glycerol 3-phosphate <-> PPi + H+ + CDP-1,2-diisotetradecanoylglycerol in the cytosol. isotetradecanoyl-phosphatidate cytidylyltransferase (EC 2.7.7.41), encoded by 1590_._289_._peg_._148.
- L-Lactate + Ubiquinone-8 -> Pyruvate + Ubiquinol-8 in the cytosol. lactate oxidation (EC 1.1.2.3), encoded by 1590_._289_._peg_._1667 or 1590_._289_._peg_._3020 or 1590_._289_._peg_._3196 or 1590_._289_._peg_._3353 or 1590_._289_._peg_._419.
- TPP + ALCTT <-> Pyruvate + 2-Hydroxyethyl-ThPP in the cytosol. 2-Acetolactate pyruvate-lyase (carboxylating) (EC 2.2.1.6), encoded by 1590_._289_._peg_._345.
- H2O + H+ + Biuret <-> CO2 + NH3 + Urea in the cytosol. Biuret amidohydrolase (EC 3.5.1.84), encoded by 1590_._289_._peg_._241 or 1590_._289_._peg_._450.
- D-Ribose <-> D-Ribulose in the cytosol. D-ribose aldose-ketose-isomerase (EC 5.3.1.20), encoded by 1590_._289_._peg_._816.
- 24 ATP + 24 D-Alanine + Isopentadecanoyllipoteichoic acid (n=24), linked, unsubstituted -> 24 PPi + 24 AMP + 48 H+ + Isopentadecanoyllipoteichoic acid (n=24), linked, D-alanine substituted in the cytosol. isopentadecanoyl-lipoteichoic acid synthesis (n=24), unlinked, D-alanine substituted, encoded by 1590_._289_._peg_._118.
- NADH + H+ + 14-methyl-trans-pentadec-2-enoyl-ACP -> NAD + 14-methyl-pentadecanoyl-ACP in the cytosol. 14-methyl-trans-pentadec-2-enoyl-ACP:NAD+ oxidoreductase (A-specific) (EC 1.3.1.0), encoded by 1590_._289_._peg_._793.
- ATP + NH3 + Undecaprenyl-diphospho-N-acetylmuramoyl-(N-acetylglucosamine)-L-alanyl-D-glutamyl-L-lysyl-D-alanyl-D-alanine -> ADP + Phosphate + H+ + Undecaprenyl-diphospho-N-acetylmuramoyl-(N-acetylglucosamine)-L-alanyl-D-glutaminyl-L-lysyl-D-alanyl-D-alanine in the cytosol. Undecaprenyl-diphospho-N-acetylmuramoyl-(N-acetylglucosamine)- (EC 6.3.1.2), encoded by 1590_._289_._peg_._1401.
- NADH + H+ + 10-methyl-trans-undec-2-enoyl-ACP -> NAD + 10-methyl-undecanoyl-ACP in the cytosol. 10-methyl-trans-undec-2-enoyl-ACP:NAD+ oxidoreductase (A-specific) (EC 1.3.1.0), encoded by 1590_._289_._peg_._793.
- Malonyl-acyl-carrierprotein- + 10-methyl-undecanoyl-ACP -> CO2 + ACP + 12-methyl-3-oxo-tridecanoyl-ACP in the cytosol. 10-methyl-undecanoyl-ACP:malonyl-[acyl-carrier-protein] C-acyltransferase (decarboxylating) (EC 2.3.1.0), encoded by (1590_._289_._peg_._1885 or 1590_._289_._peg_._803) and 1590_._289_._peg_._799.
- NADH + H+ + 6-methyl-trans-hept-2-enoyl-ACP -> NAD + 6-methyl-heptanoyl-ACP in the cytosol. 6-methyl-trans-hept-2-enoyl-ACP:NAD+ oxidoreductase (A-specific) (EC 1.3.1.0), encoded by 1590_._289_._peg_._793.
- Malonyl-acyl-carrierprotein- + 6-methyl-heptanoyl-ACP -> CO2 + ACP + 8-methyl-3-oxo-nonanoyl-ACP in the cytosol. 6-methyl-heptanoyl-ACP:malonyl-[acyl-carrier-protein] C-acyltransferase (decarboxylating) (EC 2.3.1.0), encoded by (1590_._289_._peg_._1885 or 1590_._289_._peg_._803) and 1590_._289_._peg_._799.
- H+ + dATP + GMP <-> GDP + dADP in the cytosol. guanylate kinase (GMP:dATP), encoded by 1590_._289_._peg_._1373.
- NAD + 5beta-Cholestane-3alpha,7alpha,26-triol <-> NADH + H+ + 3alpha,7alpha-Dihydroxy-5beta-cholestan-26-al in the cytosol. rxn03282 (EC 1.1.1.1), encoded by 1590_._289_._peg_._2461 or 1590_._289_._peg_._508 or 1590_._289_._peg_._808 or 1590_._289_._peg_._907 or 1590_._289_._peg_._979.
- H2O + Brachiose -> 2 D-Glucose in the cytosol. Isomaltose 6-alpha-D-glucanohydrolase (EC 3.2.1.10), encoded by 1590_._289_._peg_._2320 or 1590_._289_._peg_._2334 or 1590_._289_._peg_._2338.
- -> RNA transcription in the cytosol. RNA transcription, encoded by 1590_._289_._peg_._1001 and 1590_._289_._peg_._1035 and 1590_._289_._peg_._1036 and 1590_._289_._peg_._1355 and 1590_._289_._peg_._141 and 1590_._289_._peg_._356 and 1590_._289_._peg_._357 and 1590_._289_._peg_._387 and 1590_._289_._peg_._87.
- 2 PPi + 2 H+ + Dehydrosqualene -> 2 Farnesyldiphosphate in the cytosol. farnesyl-diphosphate:farnesyl-diphosphate farnesyltransferase (4,4'-diapophytoene forming) (EC 2.5.1.96), encoded by 1590_._289_._peg_._2744.
- H2O + N-Methylhexanamide <-> Methanamine + Hexanoate in the cytosol. N-Methylhexanamide amidohydrolase (EC 3.5.1.39), encoded by 1590_._289_._peg_._1206.
- CTP + 1,2-didodecanoyl-sn-glycerol 3-phosphate <-> PPi + H+ + CDP-1,2-didodecanoylglycerol in the cytosol. CDP-diacylglycerol synthetase (n-C12:0) (EC 2.7.7.41), encoded by 1590_._289_._peg_._148.
- alpha-D-Hexose 1-phosphate <-> alpha-D-Hexose 6-phosphate in the cytosol. alpha-D-Hexose 1-phosphate 1,6-phosphomutase (EC 5.4.2.2), encoded by 1590_._289_._peg_._1030 or 1590_._289_._peg_._2226.
- Acetyl-CoA + Maltose -> CoA + Acetyl-maltose in the cytosol. Acetyl-CoA:maltose O-acetyltransferase (EC 2.3.1.79), encoded by 1590_._289_._peg_._2634.
- 24 ATP + 24 D-Alanine + Isotetradecanoyllipoteichoic acid (n=24), linked, unsubstituted -> 24 PPi + 24 AMP + 48 H+ + Isotetradecanoyllipoteichoic acid (n=24), linked, D-alanine substituted in the cytosol. isotetradecanoyl-lipoteichoic acid synthesis (n=24), unlinked, D-alanine substituted, encoded by 1590_._289_._peg_._118.
- H2O + Ala-Leu -> L-Alanine + L-Leucine in the cytosol. aminopeptidase (EC 3.4.13.18), encoded by 1590_._289_._peg_._2395 or 1590_._289_._peg_._1389.
- NAD + Secondary alcohol <-> NADH + H+ + Ketone in the cytosol. Secondary_alcohol:NAD+ oxidoreductase (EC 1.1.1.1), encoded by 1590_._289_._peg_._2461 or 1590_._289_._peg_._508 or 1590_._289_._peg_._808 or 1590_._289_._peg_._907 or 1590_._289_._peg_._979.
- 24 UDP-glucose + Myristoyllipoteichoic acid (n=24), linked, unsubstituted <-> 24 UDP + Myristoyllipoteichoic acid (n=24), linked, glucose substituted in the cytosol. myristoyl-lipoteichoic acid synthesis (n=24), linked, glucose substituted (EC 2.4.1.52), encoded by 1590_._289_._peg_._1603 or 1590_._289_._peg_._1604 or 1590_._289_._peg_._1605 or 1590_._289_._peg_._1718.
- -> Protein biosynthesis in the cytosol. Protein biosynthesis, encoded by (1590_._289_._peg_._1412 or 1590_._289_._peg_._1909) and (1590_._289_._peg_._303 or 1590_._289_._peg_._737) and (1590_._289_._peg_._3239 or 1590_._289_._peg_._351) and 1590_._289_._peg_._1002 and 1590_._289_._peg_._1009 and 1590_._289_._peg_._1011 and 1590_._289_._peg_._1013 and 1590_._289_._peg_._104 and 1590_._289_._peg_._105 and 1590_._289_._peg_._1187 and 1590_._289_._peg_._1223 and 1590_._289_._peg_._1346 and 1590_._289_._peg_._1350 and 1590_._289_._peg_._1361 and 1590_._289_._peg_._1369 and 1590_._289_._peg_._1390 and 1590_._289_._peg_._1392 and 1590_._289_._peg_._1422 and 1590_._289_._peg_._1423 and 1590_._289_._peg_._1457 and 1590_._289_._peg_._1458 and 1590_._289_._peg_._1460 and 1590_._289_._peg_._153 and 1590_._289_._peg_._1545 and 1590_._289_._peg_._1609 and 1590_._289_._peg_._1674 and 1590_._289_._peg_._1679 and 1590_._289_._peg_._1747 and 1590_._289_._peg_._1903 and 1590_._289_._peg_._1904 and 1590_._289_._peg_._1914 and 1590_._289_._peg_._1915 and 1590_._289_._peg_._217 and 1590_._289_._peg_._218 and 1590_._289_._peg_._270 and 1590_._289_._peg_._2920 and 1590_._289_._peg_._2921 and 1590_._289_._peg_._2922 and 1590_._289_._peg_._3217 and 1590_._289_._peg_._3231 and 1590_._289_._peg_._3267 and 1590_._289_._peg_._3286 and 1590_._289_._peg_._359 and 1590_._289_._peg_._360 and 1590_._289_._peg_._362 and 1590_._289_._peg_._363 and 1590_._289_._peg_._364 and 1590_._289_._peg_._365 and 1590_._289_._peg_._366 and 1590_._289_._peg_._367 and 1590_._289_._peg_._368 and 1590_._289_._peg_._369 and 1590_._289_._peg_._370 and 1590_._289_._peg_._371 and 1590_._289_._peg_._372 and 1590_._289_._peg_._373 and 1590_._289_._peg_._374 and 1590_._289_._peg_._375 and 1590_._289_._peg_._376 and 1590_._289_._peg_._377 and 1590_._289_._peg_._378 and 1590_._289_._peg_._379 and 1590_._289_._peg_._380 and 1590_._289_._peg_._381 and 1590_._289_._peg_._385 and 1590_._289_._peg_._386 and 1590_._289_._peg_._388 and 1590_._289_._peg_._400 and 1590_._289_._peg_._401 and 1590_._289_._peg_._562 and 1590_._289_._peg_._89 and 1590_._289_._peg_._90 and 1590_._289_._peg_._97.
- CTP + 1,2-dihexadec-9-enoyl-sn-glycerol 3-phosphate <-> PPi + H+ + CDP-1,2-dihexadec-9-enoylglycerol in the cytosol. CDP-diacylglycerol synthetase (n-C16:1) (EC 2.7.7.41), encoded by 1590_._289_._peg_._148.
- CTP + 1,2-dianteisopentadecanoyl-sn-glycerol 3-phosphate <-> PPi + H+ + CDP-1,2-dianteisopentadecanoylglycerol in the cytosol. anteisopentadecanoyl-phosphatidate cytidylyltransferase (EC 2.7.7.41), encoded by 1590_._289_._peg_._148.
- 24 ATP + 24 D-Alanine + Palmitoyllipoteichoic acid (n=24), linked, unsubstituted -> 24 PPi + 24 AMP + 48 H+ + Palmitoyllipoteichoic acid (n=24), linked, D-alanine substituted in the cytosol. palmitoyl-lipoteichoic acid synthesis (n=24), unlinked, D-alanine substituted, encoded by 1590_._289_._peg_._118.
- 24 ATP + 24 D-Alanine + Isohexadecanoyllipoteichoic acid (n=24), linked, unsubstituted -> 24 PPi + 24 AMP + 48 H+ + Isohexadecanoyllipoteichoic acid (n=24), linked, D-alanine substituted in the cytosol. isohexadecanoyl-lipoteichoic acid synthesis (n=24), unlinked, D-alanine substituted, encoded by 1590_._289_._peg_._118.
- 5 H2O + Dextrin -> 6 D-Glucose in the cytosol. Maltodextrin glucosidase (dextrin), encoded by 1590_._289_._peg_._2320 or 1590_._289_._peg_._2334 or 1590_._289_._peg_._2338.
- 24 UDP-glucose + Anteisopentadecanoyllipoteichoic acid (n=24), linked, unsubstituted <-> 24 UDP + Anteisopentadecanoyllipoteichoic acid (n=24), linked, glucose substituted in the cytosol. anteisopentadecanoyl-lipoteichoic acid synthesis (n=24), linked, glucose substituted (EC 2.4.1.52), encoded by 1590_._289_._peg_._1603 or 1590_._289_._peg_._1604 or 1590_._289_._peg_._1605 or 1590_._289_._peg_._1718.
- UDP-glucosamine <-> UDP-galactosamine in the cytosol. UDPglucosamine 4-epimerase (EC 5.1.3.16), encoded by 1590_._289_._peg_._199 or 1590_._289_._peg_._1997 or 1590_._289_._peg_._2581 or 1590_._289_._peg_._2966.
- H2O + Arbutin-6P <-> D-glucose-6-phosphate + Quinol in the cytosol. Arbutin 6-phosphate glucohydrolase (EC 3.2.1.86), encoded by 1590_._289_._peg_._1069 or 1590_._289_._peg_._1070 or 1590_._289_._peg_._1298 or 1590_._289_._peg_._1535 or 1590_._289_._peg_._2605 or 1590_._289_._peg_._2608 or 1590_._289_._peg_._2609 or 1590_._289_._peg_._2859 or 1590_._289_._peg_._3280 or 1590_._289_._peg_._872.
- Phosphate + Trehalose 6-phosphate <-> D-glucose-6-phosphate + beta-D-Glucose 1-phosphate in the cytosol. trehalose 6-phosphate:phosphate b-D-glucosyltransferase (EC 2.4.1.216), encoded by 1590_._289_._peg_._1031.
- H2O + Salicin-6P -> D-glucose-6-phosphate + Saligenin in the cytosol. 6-phospho-beta-glucosidase, encoded by 1590_._289_._peg_._1069 or 1590_._289_._peg_._1070 or 1590_._289_._peg_._1298 or 1590_._289_._peg_._1535 or 1590_._289_._peg_._2605 or 1590_._289_._peg_._2608 or 1590_._289_._peg_._2609 or 1590_._289_._peg_._2859 or 1590_._289_._peg_._3280 or 1590_._289_._peg_._872.
- Citrate <-> Acetate + Oxaloacetate in the cytosol. citrate oxaloacetate-lyase (forming acetate from the pro-S carboxymethyl group of citrate) (EC 4.1.3.6), encoded by 1590_._289_._peg_._425 or 1590_._289_._peg_._426 or 1590_._289_._peg_._424.
- ATP + Phycite <-> ADP + D-Erythritol 4-phosphate in the cytosol. ATP:erythritol 4-phosphotransferase (EC 2.7.1.27), encoded by 1590_._289_._peg_._1233 or 1590_._289_._peg_._3336.
- hexadecanoyl-acp + Malonyl-acyl-carrierprotein- -> CO2 + ACP + 3-Oxooctodecanoyl-ACP in the cytosol. 3-Oxooctodecanoyl-ACP:malonyl-[acyl-carrier-protein] C-acyltransferase (decarboxylating) (EC 2.3.1.0), encoded by (1590_._289_._peg_._1885 or 1590_._289_._peg_._803) and 1590_._289_._peg_._799.
- H2O + 5-Hydroxyisourate -> CO2 + H+ + (R)-Allantoin in the cytosol. rxn04132, no gene assigned.
- L-Lactate + Menaquinone 8 -> Pyruvate + Menaquinol 8 in the cytosol. L-Lactate dehydrogenase (menaquinone) (EC 1.1.2.3), encoded by 1590_._289_._peg_._1667 or 1590_._289_._peg_._3020 or 1590_._289_._peg_._3196 or 1590_._289_._peg_._3353 or 1590_._289_._peg_._419.
- 24 ATP + 24 D-Alanine + Anteisopentadecanoyllipoteichoic acid (n=24), linked, unsubstituted -> 24 PPi + 24 AMP + 47 H+ + Anteisopentadecanoyllipoteichoic acid (n=24), linked, D-alanine substituted in the cytosol. anteisopentadecanoyl-lipoteichoic acid synthesis (n=24), unlinked, D-alanine substituted, encoded by 1590_._289_._peg_._118.
- H2O + Se-Adenosylselenohomocysteine <-> Adenosine + Selenohomocysteine in the cytosol. Se-Adenosylselenohomocysteine hydrolase (EC 3.3.1.1), encoded by 1590_._289_._peg_._813.
- L-Serine + Selenohomocysteine <-> H2O + Selenocystathionine in the cytosol. L-Serine hydro-lyase (adding homocysteine) (EC 4.2.1.22), encoded by 1590_._289_._peg_._2394.
- ATP + Protein histidine <-> ADP + H+ + Protein N-pros-phosphohistidine in the cytosol. ATP:protein-L-histidine N(pi)-phosphotransferase (EC 2.7.13.1), encoded by 1590_._289_._peg_._1155 or 1590_._289_._peg_._2356 or 1590_._289_._peg_._2441.
- 24 UDP-glucose + Isotetradecanoyllipoteichoic acid (n=24), linked, unsubstituted <-> 24 UDP + Isotetradecanoyllipoteichoic acid (n=24), linked, glucose substituted in the cytosol. isotetradecanoyl-lipoteichoic acid synthesis (n=24), linked, glucose substituted (EC 2.4.1.52), encoded by 1590_._289_._peg_._1603 or 1590_._289_._peg_._1604 or 1590_._289_._peg_._1605 or 1590_._289_._peg_._1718.
- CTP + 1,2-dioctadec-11-enoyl-sn-glycerol 3-phosphate <-> PPi + H+ + CDP-1,2-dioctadec-11-enoylglycerol in the cytosol. CDP-diacylglycerol synthetase (n-C18:1) (EC 2.7.7.41), encoded by 1590_._289_._peg_._148.
- CMP-N-acetylneuraminate + GM2 <-> CMP + H+ + GD2 in the cytosol. rxn06750 (EC 2.4.99.8), encoded by 1590_._289_._peg_._1382.
- CTP + 1,2-dihexadecanoyl-sn-glycerol 3-phosphate <-> PPi + H+ + CDP-1,2-dihexadecanoylglycerol in the cytosol. CDP-diacylglycerol synthetase (n-C16:0) (EC 2.7.7.41), encoded by 1590_._289_._peg_._148.
- Isopentenyldiphosphate + pendp -> PPi + H+ + all-trans-Hexaprenyl diphosphate in the cytosol. PPTT (EC 2.5.1.-, 2.5.1.33), encoded by (1590_._289_._peg_._2910 or 1590_._289_._peg_._389) or 1590_._289_._peg_._390.
- Isopentenyldiphosphate + all-trans-Hexaprenyl diphosphate -> PPi + H+ + all-trans-Heptaprenyl diphosphate in the cytosol. trans-hexaprenyltranstransferase (EC 2.5.1.-, 2.5.1.30), encoded by (1590_._289_._peg_._2910 or 1590_._289_._peg_._389) and 1590_._289_._peg_._390.
- Isopentenyldiphosphate + all-trans-Heptaprenyl diphosphate -> PPi + H+ + Farnesylfarnesylgeraniol in the cytosol. rxn12008 (EC 2.5.1.-), no gene assigned.
- NADH + H+ + 4-methyl-trans-pent-2-enoyl-ACP -> NAD + 4-methyl-pentanoyl-ACP in the cytosol. 4-methyl-trans-pent-2-enoyl-ACP:NAD+ oxidoreductase (A-specific) (EC 1.3.1.0), encoded by 1590_._289_._peg_._793.
- Malonyl-acyl-carrierprotein- + 4-methyl-pentanoyl-ACP -> CO2 + ACP + 6-methyl-3-oxo-heptanoyl-ACP in the cytosol. 4-methyl-pentanoyl-ACP:malonyl-[acyl-carrier-protein] C-acyltransferase (decarboxylating) (EC 2.3.1.0), encoded by (1590_._289_._peg_._1885 or 1590_._289_._peg_._803) and 1590_._289_._peg_._799.
- NADH + H+ + 12-methyl-trans-tridec-2-enoyl-ACP -> NAD + 12-methyl-tridecanoyl-ACP in the cytosol. 12-methyl-trans-tridec-2-enoyl-ACP:NAD+ oxidoreductase (A-specific) (EC 1.3.1.0), encoded by 1590_._289_._peg_._793.
- Malonyl-acyl-carrierprotein- + 12-methyl-tridecanoyl-ACP -> CO2 + ACP + 14-methyl-3-oxo-pentadecanoyl-ACP in the cytosol. 12-methyl-tridecanoyl-ACP:malonyl-[acyl-carrier-protein] C-acyltransferase (decarboxylating) (EC 2.3.1.0), encoded by (1590_._289_._peg_._1885 or 1590_._289_._peg_._803) and 1590_._289_._peg_._799.
- Protein serine <-> [Protein]-D-serine in the cytosol. [Protein]-L-serine epimerase (EC 5.1.1.16), encoded by 1590_._289_._peg_._1179.
- ADP + ribose-5-phosphate <-> Phosphate + ADPribose in the cytosol. ADP:D-ribose-5-phosphate adenylyltransferase (EC 2.7.7.35), encoded by 1590_._289_._peg_._2958 or 1590_._289_._peg_._3022.
- CMP-N-acetylneuraminate + alpha-N-Acetylneuraminyl-2,3-beta-D-galactosyl-R <-> CMP + H+ + alpha-N-Acetylneuraminyl-2,8-alpha-N-acetylneuraminyl-2,3-beta-D- galactosyl-R in the cytosol. CMP-N-acetylneuraminate:alpha-N-acetylneuraminyl-2,3-beta-D-galactoside alpha-2,8-N-acetylneuraminyltransferase (EC 2.4.99.8), encoded by 1590_._289_._peg_._1382.
- 24 UDP-glucose + Isohexadecanoyllipoteichoic acid (n=24), linked, unsubstituted <-> 24 UDP + Isohexadecanoyllipoteichoic acid (n=24), linked, glucose substituted in the cytosol. isohexadecanoyl-lipoteichoic acid synthesis (n=24), linked, glucose substituted (EC 2.4.1.52), encoded by 1590_._289_._peg_._1603 or 1590_._289_._peg_._1604 or 1590_._289_._peg_._1605 or 1590_._289_._peg_._1718.
- 3-Lysolecithin <-> 2-Lysolecithin in the cytosol. Lysolecithin 2,3-acylmutase (EC 5.4.1.1), encoded by 1590_._289_._peg_._2101.
- ADP + beta-L-Aldose 1-phosphate <-> Phosphate + H+ + ADP-aldose in the cytosol. ADP:alpha-D-aldose-1-phosphate adenylyltransferase (EC 2.7.7.36), encoded by 1590_._289_._peg_._1554.
- CTP + 1,2-diisopentadecanoyl-sn-glycerol 3-phosphate <-> PPi + H+ + CDP-1,2-diisopentadecanoylglycerol in the cytosol. isopentadecanoyl-phosphatidate cytidylyltransferase (EC 2.7.7.41), encoded by 1590_._289_._peg_._148.
- NAD + Dihydrolipoamide <-> NADH + H+ + Lipoamide in the cytosol. Dihydrolipoamide:NAD+ oxidoreductase (EC 1.8.1.4), encoded by 1590_._289_._peg_._237.
- H2O + cellobiose 6-phoshate -> D-Glucose + D-glucose-6-phosphate in the cytosol. 6-phospho-beta-D-glucosyl-(1->4)-D-glucose 6-phosphoglucohydrolase (EC 3.2.1.86), encoded by (1590_._289_._peg_._1069 or 1590_._289_._peg_._1070 or 1590_._289_._peg_._1298 or 1590_._289_._peg_._1535 or 1590_._289_._peg_._2605 or 1590_._289_._peg_._2608 or 1590_._289_._peg_._2609 or 1590_._289_._peg_._2859 or 1590_._289_._peg_._3280 or 1590_._289_._peg_._872) or (1590_._289_._peg_._1069 or 1590_._289_._peg_._1070 or 1590_._289_._peg_._1298 or 1590_._289_._peg_._1535 or 1590_._289_._peg_._2605 or 1590_._289_._peg_._2608 or 1590_._289_._peg_._2609 or 1590_._289_._peg_._2859 or 1590_._289_._peg_._3280 or 1590_._289_._peg_._872).
- NADH + H+ + 8-methyl-trans-non-2-enoyl-ACP -> NAD + 8-methyl-nonanoyl-ACP in the cytosol. 8-methyl-trans-non-2-enoyl-ACP:NAD+ oxidoreductase (A-specific) (EC 1.3.1.0), encoded by 1590_._289_._peg_._793.
- Malonyl-acyl-carrierprotein- + 8-methyl-nonanoyl-ACP -> CO2 + ACP + 10-methyl-3-oxo-undecanoyl-ACP in the cytosol. 8-methyl-nonanoyl-ACP:malonyl-[acyl-carrier-protein] C-acyltransferase (decarboxylating) (EC 2.3.1.0), encoded by (1590_._289_._peg_._1885 or 1590_._289_._peg_._803) and 1590_._289_._peg_._799.
- ATP + NH3 + Undecaprenyl-diphospho-N-acetylmuramoyl--N-acetylglucosamine-L-ala-D-glu-meso-2-6-diaminopimeloyl-D-ala-D-ala -> ADP + Phosphate + H+ + Undecaprenyl-diphospho-N-acetylmuramoyl-(N-acetylglucosamine)-L-alanyl-D-glutaminyl-meso-2,6-diaminopimeloyl-D-alanyl-D-alanine in the cytosol. Undecaprenyl-diphospho-N-acetylmuramoyl-(N-acetylglucosamine)- (EC 6.3.1.2), encoded by 1590_._289_._peg_._1401.
- AMP + Triphosphate <-> ADP + PPi in the cytosol. adenylate kinase (Inorganic triphosphate), encoded by 1590_._289_._peg_._383.
- H2O + 5-Hydroxyisourate -> CO2 + H+ + Allantoin in the cytosol. rxn04133, no gene assigned.
- H2O + Acetamide -> NH3 + Acetate in the cytosol. Acetamide amidohydrolase (EC 3.5.1.4), encoded by 1590_._289_._peg_._3287.
- H2O2 + trdrd -> 2 H2O + trdox in the cytosol. hydrogen peroxide reductase (thioredoxin) (EC 1.11.1.-), encoded by Thioredoxin or Thioredoxin or Thioredoxin or Thioredoxin.
- NADH + H+ + trans-Octodec-2-enoyl-ACP -> NAD + Octodecanoyl-ACP in the cytosol. trans-Octodec-2-enoyl-ACP:NAD+ oxidoreductase (A-specific) (EC 1.3.1.0), encoded by 1590_._289_._peg_._793.
- CTP + 1,2-ditetradecanoyl-sn-glycerol 3-phosphate <-> PPi + H+ + CDP-1,2-ditetradecanoylglycerol in the cytosol. CDP-diacylglycerol synthetase (n-C14:0) (EC 2.7.7.41), encoded by 1590_._289_._peg_._148.
- 2-Dehydropantoate <-> Formaldehyde + 3-Methyl-2-oxobutanoate in the cytosol. 2-dehydropantoate formaldehyde-lyase (3-methyl-2-oxobutanoate-forming) (EC 2.1.2.11, 4.1.2.12), encoded by 1590_._289_._peg_._1121.
- NAD + Formaldehyde + Mycothiol <-> NADH + H+ + S-Formylmycothiol in the cytosol. formaldehyde:NAD+ oxidoreductase (mycothiol-formylating) (EC 1.2.1.-, 1.2.1.66), encoded by 1590_._289_._peg_._661.
- H2O + Aryl dialkyl phosphate <-> H+ + Phenol + Dialkyl phosphate in the cytosol. rxn11584 (EC 3.1.8.1), encoded by 1590_._289_._peg_._1999.
- H2O + 30 UDP-glucose + 30 UDP-N-acetyl-D-galactosamine -> 30 UDP + 30 H+ + 30 UMP + tcam in the cytosol. TECA4S, no gene assigned.
- H2O + Adenosine 3-5-bisphosphate -> Phosphate + AMP in the cytosol. Adenosine 3',5'-bisphosphate 3'-phosphohydrolase (EC 3.1.3.7), no gene assigned.
- H+ + Glycerophosphoethanolamine + ocdca -> H2O + 2-Acyl-sn-glycero-3-phosphoethanolamine (n-C18:0) in the cytosol. Lysophospholipase L2 (2-acylglycerophosphoethanolamine, n-C18:0) (EC 3.1.1.5), no gene assigned.
- H+ + ocdca + 2-Acyl-sn-glycero-3-phosphoethanolamine (n-C18:0) -> H2O + phosphatidylethanolamine dioctadecanoyl in the cytosol. Phospholipase A1 (phosphatidylethanolamine, n-C18:0) (periplasm) (EC 3.1.1.32), no gene assigned.
- 45 CDPglycerol + N-Acetyl-beta-D-mannosaminyl-1,4-N-acetyl-D- glucosaminyldiphosphoundecaprenol -> 45 CMP + 45 H+ + Prenol-45n teichoic acid in the cytosol. CDP-glycerol:poly(glycerophosphate) glycerophosphotransferase (EC 2.7.8.12), no gene assigned.
- 45 UDP-glucose + Prenol-45n teichoic acid <-> 45 UDP + Prenol-45n teichoic acid-glucose substituted in the cytosol. Poly(glycerol-phosphate) alpha-glucosyltransferase (EC 2.4.1.52), encoded by 1590_._289_._peg_._1603 or 1590_._289_._peg_._1604 or 1590_._289_._peg_._1605 or 1590_._289_._peg_._1718.
- 45 ATP + 45 D-Alanine + Prenol-45n teichoic acid -> 45 PPi + 45 AMP + 90 H+ + Prenol-45n teichoic acid-alanine substituted in the cytosol. D-alanine-poly(phosphoribitol) ligase (EC 6.1.1.13), encoded by 1590_._289_._peg_._118 and 1590_._289_._peg_._120 and 1590_._289_._peg_._121.
- H+ + ocdca + Glycerophosphoglycerol -> H2O + 2-Acyl-sn-glycero-3-phosphoglycerol octadecanoyl in the cytosol. Lysophospholipase L2 (2-acylglycerophosphoglycerol, n-C18:0) (EC 3.1.1.5), no gene assigned.
- H+ + ocdca + 2-Acyl-sn-glycero-3-phosphoglycerol octadecanoyl -> H2O + Phosphatidylglycerol dioctadecanoyl in the cytosol. Phospholipase A1 (phosphatidylglycerol, n-C18:0) (periplasm) (EC 3.1.1.32), no gene assigned.
- 2 Phosphatidylglycerol dioctadecanoyl -> Glycerol + Stearoylcardiolipin (B. subtilis) in the cytosol. stearoyl-cardiolipin synthase, no gene assigned.
- O2 + 2-Octaprenyl-6-methoxyphenol -> H2O + 2-Octaprenyl-6-methoxy-1,4-benzoquinone in the cytosol. 2-octaprenyl-6-methoxyphenol hydroxylase, no gene assigned.
- O2 + 2 2-Octaprenylphenol -> 2 2-Octaprenyl-6-hydroxyphenol in the cytosol. 2-octaprenylphenol hydroxylase, no gene assigned.
- S-Adenosyl-L-methionine + Tetrahydropteroyltri-L-glutamate -> S-Adenosyl-homocysteine + H+ + 5-Methyltetrahydropteroyltri-L-glutamate in the cytosol. Methyltransferase (EC 2.1.1.-), encoded by 1590_._289_._peg_._1309 or 1590_._289_._peg_._1556.
- S-Adenosyl-L-methionine + Phospholipid olefinic fatty acid <-> S-Adenosyl-homocysteine + H+ + Phospholipid methylene fatty acid in the cytosol. S-Adenosyl-L-methionine:unsaturated-phospholipid methyltransferase (methenylating) (EC 2.1.1.16), encoded by 1590_._289_._peg_._2538.
- S-Adenosyl-homocysteine + H+ + Menaquinone 7 -> S-Adenosyl-L-methionine + 2dmmq7 in the cytosol. S-adenosylmethione:2-demthylmenaquinone methyltransferase (menaquinone 7), no gene assigned.
- NADH + CO2 + PPi + H+ + 2dmmq7 -> NAD + 1-4-Dihydroxy-2-naphthoate + all-trans-Heptaprenyl diphosphate in the cytosol. 1,4-dihydroxy-2-naphthoate octaprenyltransferase, no gene assigned.
- ADP + Glucose-1-phosphate <-> Phosphate + ADPglucose in the cytosol. ADP:alpha-D-aldose-1-phosphate adenylyltransferase (EC 2.7.7.36), encoded by 1590_._289_._peg_._1554.
- ADPglucose + glycogen(n-1) <-> ADP + Glycogen in the cytosol. glycogen synthase (ADPGlc) (EC 2.4.1.21), encoded by 1590_._289_._peg_._1024.
- Phosphate + Glycogen <-> Glucose-1-phosphate + glycogen(n-1) in the cytosol. 1,4-alpha-glucan-branching enzyme, encoded by 1590_._289_._peg_._1025.
- ATP + H2CO3 + Holo-[carboxylase] <-> ADP + Phosphate + H+ + Carboxybiotin-carboxyl-carrier protein in the cytosol. biotin-carboxyl-carrier-protein:carbon-dioxide ligase (ADP-forming) (EC 6.3.4.14), encoded by (1590_._289_._peg_._1252 or 1590_._289_._peg_._3364) and (1590_._289_._peg_._1887 or 1590_._289_._peg_._796).
- Acetyl-CoA + Carboxybiotin-carboxyl-carrier protein -> Malonyl-CoA + Holo-[carboxylase] in the cytosol. Acetyl-CoA:carbon-dioxide ligase (ADP-forming) (EC 6.4.1.2), encoded by (1590_._289_._peg_._1888 or 1590_._289_._peg_._795) and (1590_._289_._peg_._1889 or 1590_._289_._peg_._794).